AGORA2 Streptococcus agalactiae 09mas018883: Arginine and proline metabolism
Organism: Streptococcus agalactiae 09mas018883
18 reactions and 28 genes.

reaction | equation | compartment | EC | gene rule | PMID
1P4H2CBXLAH: 1-Pyrroline-4-hydroxy-2-carboxylate aminohydrolase (decyclizing) | 1-Pyrroline-4-hydroxy-2-carboxylate + H2O + H+ ⇌ 2,5-Dioxopentanoate + Ammonium | cytosol | 3.5.4.22 | BSA_RS04095 | -
5DOAN: 5-deoxyadenosine nuclosidase | 5-Deoxyadenosine + H2O → 5-deoxyribose + Adenine | cytosol | - | - | -
ADMDC: Adenosylmethionine Decarboxylase | S-Adenosyl-L-methionine + H+ → S-Adenosylmethioninamine + CO2 | cytosol | 4.1.1.50 | - | -
ARGAMDTR: L-Arginine:glycine amidinotransferase | 4-Aminobutanoate + L-arginine ⇌ 4-Guanidinobutanoate + Ornithine | cytosol | - | BSA_RS02005 or BSA_RS08875 or BSA_RS09250 or fsa | -
ORNTA: ornithine transaminase | 2-Oxoglutarate + Ornithine → L-Glutamate 5-semialdehyde + L-glutamate | cytosol | 2.6.1.13 | - | -
GLU5K: glutamate 5-kinase | ATP + L-glutamate → ADP + L-Glutamate 5-phosphate | cytosol | 2.7.2.11 | 1309806.3.284.peg | -
ARGDA: Arginine deiminase | L-arginine + H2O → L-citrulline + Ammonium | cytosol | 3.5.3.6 | (WP_000194844.1 or BSA_RS10685) or (BSA_RS10685 or WP_000194844.1) | -
CBMKr: Carbamate kinase | ATP + CO2 + Ammonium ⇌ ADP + Carbamoyl phosphate + 2 H+ | cytosol | 2.7.2.2 | WP_001074358.1 or arcC or BSA_RS10705 or BSA_RS10390 | -
ACOCT: N-acetylornithine carbamoyltransferase | N(2)-acetyl-L-ornithine + Carbamoyl phosphate → N-Acetyl-L-citrulline + phosphate | cytosol | 2.1.3.9 | QOR44_RS01285 or WP_000141743.1 or tkt or BSA_RS01745 or QOR44_RS01290 or BSA_RS08870 | -
CRTNIH: Creatinine iminohydrolase | creatinine + H2O + H+ ⇌ N-Methylhydantoin + Ammonium | cytosol | - | BSA_RS04105 | -
EHGLAT: L-Erythro-4-Hydroxyglutamate:2-Oxoglutarate Aminotransferase | 2-Oxoglutarate + erythro-4-hydroxy-L-glutamate(1-) → 4-hydroxy-2-oxoglutarate(2-) + L-glutamate | cytosol | 2.6.1.1 | BSA_RS03030 or QOR44_RS02875 | -
DDPGA: 2-dehydro-3-deoxy-phosphogluconate aldolase | 4-hydroxy-2-oxoglutarate(2-) ⇌ glyoxylate + Pyruvate | cytosol | 4.1.2.14 | ((BSA_RS09475 or BSA_RS03870) and (BSA_RS09475 or BSA_RS03870)) or (BSA_RS03870 or BSA_RS09475) | -
GGGABADr: gamma-glutamyl-gamma aminobutyric acid dehydrogenase | gamma-glutamyl-gamma-butyraldehyde + H2O + NADP+ ⇌ gamma-glutamyl-gamma aminobutyric acid + 2 H+ + NADPH | cytosol | 1.2.1.- | WP_000542448.1 or BSA_RS05530 | -
GGGABARr: Gamma-glutamyl-gamma aminobutyric acid dehydrogenase, NAD | gamma-glutamyl-gamma-butyraldehyde + H2O + NAD+ ⇌ gamma-glutamyl-gamma aminobutyric acid + 2 H+ + NADH | cytosol | 1.2.1.- | BSA_RS05530 or WP_000542448.1 | -
MTAN: methylthioadenosine nucleosidase | 5-Methylthioadenosine + H2O → 5-Methylthio-D-ribose + Adenine | cytosol | 3.2.2.16 | BSA_RS07910 and BSA_RS07910 | -
P5CRyr: L-ProlineNADP+ 5-oxidoreductase | NADP+ + L-proline ⇌ 1-Pyrroline-5-carboxylate + 2 H+ + NADPH | cytosol | 1.5.1.2 | WP_001865901.1 or BSA_RS01140 | -
PRO1x: L-ProlineNAD+ 5-Oxidoreductase | NAD+ + L-proline → 1-Pyrroline-5-carboxylate + 2 H+ + NADH | cytosol | 1.5.1.2, 1.5.99.8 | WP_001865901.1 or BSA_RS01140 | -
SADH: Succinylarginine dihydrolase | 2 H2O + 2 H+ + N2-Succinyl-L-arginine → CO2 + 2 Ammonium + N2-Succinyl-L-ornithine | cytosol | 2.6.1.69 | BSA_RS10685 or WP_000194844.1 | -

Genes: BSA_RS04095, QOR44_RS01285, WP_000141743.1, tkt, BSA_RS01745, QOR44_RS01290, BSA_RS08870, BSA_RS02005, BSA_RS08875, BSA_RS09250, fsa, WP_000194844.1, BSA_RS10685, WP_001074358.1, arcC, BSA_RS10705, BSA_RS10390, BSA_RS04105, BSA_RS09475, BSA_RS03870, BSA_RS03030, QOR44_RS02875, WP_000542448.1, BSA_RS05530, 1309806.3.284.peg, BSA_RS07910, WP_001865901.1, BSA_RS01140